One subsystem of 1033736.3 (emmamglass/ProbioticsAndWomensHealth), a genome-scale metabolic model of Brevibacterium senegalense: 16 reactions and 14 genes.
The model file names no subsystems; reactions are grouped by the subsystem or pathway that their identifiers have in BiGG, VMH, KEGG or MetaCyc, so a group may be only a fragment of its pathway.
Identifiers like aak:AA2016_0161 are KEGG genes, often of other species, which seem to stand in for this genome's matching genes.

- Chitobiose + H2O <=> 2 N-Acetyl-beta-D-glucosamine in the cytosol. chitobiose N-acetylglucosaminohydrolase (EC 3.2.1.52), encoded by aak:AA2016_0161 or bri:FDF13_07135 or rmr:Rmar_0925.
- UDP-glucose + Sulfite <=> UDP-6-sulfoquinovose + H2O in the cytosol. RXN-1223 (EC 3.13.1.1), encoded by orn:DV701_16175.
- D-Glucosamine phosphate <=> D-Glucosamine1-phosphate in the cytosol. Phosphoglucosamine Mutase (EC 5.4.2.10), encoded by bly:A2T55_13290.
- Acetyl-CoA + D-Glucosamine1-phosphate => CoA + H+ + N-Acetyl-D-glucosamine1-phosphate in the cytosol. Glucosamine-1-Phosphate N-Acetyltransferase (EC 2.3.1.157), encoded by bri:FDF13_07745.
- N-Acetyl-D-glucosamine1-phosphate + UTP <=> PPi + UDP-N-acetylglucosamine in the cytosol. Udp-N-Acetylglucosamine Diphosphorylase (EC 2.7.7.23), encoded by bri:FDF13_07745.
- Phosphoenolpyruvate + UDP-N-acetylglucosamine => UDP-N-acetylglucosamine enolpyruvate + Phosphate in the cytosol. Phosphoenolpyruvate:Udp-N-Acetyl-D-Glucosamine 1-Carboxyvinyl-Transferase (EC 2.5.1.7), encoded by bri:FDF13_13940 or bri:FDF13_09445.
- NADP + UDP-MurNAc <=> NADPH + H+ + UDP-N-acetylglucosamine enolpyruvate in the cytosol. UDP-N-acetylmuramate:NADP+ oxidoreductase (EC 1.1.1.158, 1.3.1.98), encoded by blut:EW640_14245.
- UDP-MurNAc + NAD <=> NADH + H+ + UDP-N-acetylglucosamine enolpyruvate in the cytosol. UDP-N-acetylmuramate:NADP+ oxidoreductase (EC 1.1.1.158, 1.3.1.98), encoded by blut:EW640_14245.
- H2O + 2 NAD + UDP-N-acetylglucosamine <=> UDP-N-acetyl-D-glucosaminouronate + 2 NADH + 3 H+ in the cytosol. UDP-N-acetyl-D-glucosamine:NAD+ 6-oxidoreductase (EC 1.1.1.136), encoded by orz:FNH13_01170.
- UDP-N-acetylglucosamine <=> UDP-N-acetyl-D-mannosamine in the cytosol. UDP-N-acetyl-D-glucosamine 2-epimerase (EC 5.1.3.14), no gene assigned.
- UDP-L-Ara4FN + H+ + Undecaprenylphosphate <=> Undecaprenyl phosphate alpha-L-Ara4FN + UDP in the cytosol. Udp-4-Deoxy-4-Formamido-L-Arabinose:Undecaprenyl-Phosphate 4-Deoxy-4-Formamido-L-Arabinosyltransferase (EC 2.4.2.-, 2.7.8.30), encoded by pcz:PCL1606_30710.
- H2O + D-Glucosamine phosphate <=> NH3 + 6-O-phosphonato-beta-D-fructofuranose in the cytosol. D-Glucosamine-6-Phosphate Aminohydrolase (Ketol Isomerizing) (EC 3.5.99.6), encoded by blut:EW640_07955.
- NeuNGc + CTP => CMP-NeuNGc + PPi + H+ in the cytosol. Ctp:N-Glycoloylneuraminate Cytidylyltransferase (EC 2.7.7.43), encoded by blin:BLSMQ_3039.
- N-Acetyl-D-mannosamine + H2O + Phosphoenolpyruvate => Phosphate + 5-acetamido-3,5-dideoxy-D-glycero-beta-D-galacto-non-2-ulopyranosonate in the cytosol. phosphoenolpyruvate:N-acetyl-D-mannosamine C-(1-carboxyvinyl)transferase (phosphate-hydrolysing, 2-carboxy-2-oxoethyl-forming) (EC 2.5.1.56), encoded by blut:EW640_07300.
- 5-acetamido-3,5-dideoxy-D-glycero-beta-D-galacto-non-2-ulopyranosonate + CTP => CMP-N-acetylneuraminate + PPi + H+ in the cytosol. CTP:N-acetylneuraminate cytidylyltransferase (EC 2.7.7.43), encoded by blin:BLSMQ_3039.
- N-Acetylmannosamine 6-phosphate + H2O + Phosphoenolpyruvate => N-Acetylneuraminate 9-phosphate + Phosphate in the cytosol. Phosphoenolpyruvate:N-Acetyl-D-Mannosamine-6-Phosphate C-(1-Carboxyvinyl)Transferase (Phosphate-Hydrolysing, 2-Carboxy-2-Oxoethyl-Forming) (EC 2.5.1.56, 2.5.1.57), encoded by blut:EW640_07300.

Genes: aak:AA2016_0161, bri:FDF13_07135, rmr:Rmar_0925, bri:FDF13_13940, bri:FDF13_09445, orn:DV701_16175, bly:A2T55_13290, pcz:PCL1606_30710, blut:EW640_14245, blut:EW640_07955, blin:BLSMQ_3039, blut:EW640_07300, bri:FDF13_07745, orz:FNH13_01170

Subsystem: Amino sugar and nucleotide sugar metabolism